1382923.3 (emmamglass/PATHGENN): Pyruvate metabolism
Organism: Helicobacter pylori oki154
6 reactions and 6 genes.
The model file names no subsystems; reactions are grouped by the subsystem or pathway that their identifiers have in BiGG, VMH, KEGG or MetaCyc, so a group may be only a fragment of its pathway.
The model names genes by KEGG entries, such as jpo:G7058_10880. These are probably homologs, not this organism's own genes.

- Acetylphosphate + H2O => Phosphate + Acetate + H+ in the cytosol. Acylphosphatase (EC 3.6.1.7), encoded by jpo:G7058_10880.
- ATP + Acetate => Acetyl adenylate + PPi in the cytosol. ATP:acetate adenylyltransferase (EC 6.2.1.1), encoded by lok:Loa_02491.
- CoA + Acetyl adenylate <=> AMP + Acetyl-CoA + H+ in the cytosol. Acetyl Adenylate:Coa Acetyltransferase (EC 6.2.1.1), encoded by lok:Loa_02491.
- FAD + L-Malate <=> Oxaloacetate + FADH2 in the cytosol. (S)-Malate:(acceptor) oxidoreductase (EC 1.1.5.4), encoded by hpye:HPOKI154_00510.
- (R)-S-Lactoylglutathione + H2O <=> GSH + D-Lactate + H+ in the cytosol. Glyoxalase Ii (EC 3.1.2.6), encoded by crs:FQB35_10115 or hps:HPSH_02745.
- H2O + ATP + Pyruvate => Phosphate + AMP + Phosphoenolpyruvate + 3 H+ in the cytosol. ATP:pyruvate, water phosphotransferase (EC 2.7.9.2), encoded by hpye:HPOKI154_00680.